One subsystem of Model Exported from COBRA Toolbox (qLSLab/integrate), a genome-scale metabolic model of Homo sapiens: 5 reactions and 11 genes.
The model file names no subsystems; reactions are grouped by the subsystem or pathway that their identifiers have in BiGG, VMH, KEGG or MetaCyc, so a group may be only a fragment of its pathway.

- ribose5phosphatec + ATPc -> AMPc + Hc + PRPPc in the cytoplasm. PRPS1 (EC 2.7.6.1), encoded by PRPS2 or PRPS1 or PRPS1L1.
- histidinec -> NH3c + urcanc in the cytoplasm. HISD (EC 4.3.1.3), encoded by HAL.
- H2Oc + urcanc -> 4izpc in the cytoplasm. Urocanase (EC 4.2.1.49), encoded by AQP8 or MIP or AQP5 or AQP2 or AQP4 or AQP1.
- H2Oc + 4izpc -> Hc + forgluc in the cytoplasm. Imidazolonepropionase (EC 3.5.2, 3.5.2.7), encoded by AMDHD1.
- H2Oc + THFc + forgluc -> glutamatec + 5forthfc in the cytoplasm. Formimidoyltransferase cyclodeaminase (EC 2.1.2.5, 4.3.1.4), no gene assigned.

Subsystem: Histidine metabolism